One subsystem of Lactobacillus plantarum strain O2T60C (Tjmoutinho/Lactobacillus), a genome-scale metabolic model of Lactiplantibacillus plantarum: 4 reactions and 3 genes.
The model file names no subsystems; reactions are grouped by the subsystem or pathway that their identifiers have in BiGG, VMH, KEGG or MetaCyc, so a group may be only a fragment of its pathway.

1. beta-D-Galactosyl-1,4-beta-D-glucosylceramide galactohydrolase, EC 3.2.1.23
   H2O + LacCer <=> Galactose + Glucocerebroside  (cytosol)
   Genes: 1590_._479_._peg_._325

2. beta-D-Galactosyl-1,4-beta-D-glucosylceramide galactohydrolase, EC 3.2.1.23
   H2O + LacCer <=> beta D-Galactose + Glucocerebroside  (cytosol)
   Genes: 1590_._479_._peg_._325

3. Sphingomyelin cholinephosphohydrolase, EC 3.1.4.12
   H2O + Sphingomyelin <=> H+ + Ceramide + Phosphocholine  (cytosol)
   Genes: 1590_._479_._peg_._263

4. CDPcholine:sphingosine cholinephosphotransferase, EC 2.7.8.10
   CDPcholine + Sphingoid <=> CMP + H+ + Sphingosyl-phosphocholine  (cytosol)
   Genes: 1590_._479_._peg_._3264

Subsystem: Sphingolipid metabolism